AGORA2 Streptococcus agalactiae GB00601: Arginine and proline metabolism
Organism: Streptococcus agalactiae GB00601
19 reactions and 25 genes.

1. 1-Pyrroline-4-hydroxy-2-carboxylate aminohydrolase (decyclizing), EC 3.5.4.22
   1-Pyrroline-4-hydroxy-2-carboxylate + Water + proton ⇌ 2,5-Dioxopentanoate + Ammonium  (cytosol)
   Genes: SAG0332_RS111305
   MetaNetX MNXR93752

2. 5-deoxyadenosine nuclosidase
   5-Deoxyadenosine + Water → 5-deoxyribose + Adenine  (cytosol)

3. Adenosylmethionine Decarboxylase, EC 4.1.1.50
   S-Adenosyl-L-methionine + proton → S-Adenosylmethioninamine + Carbon dioxide  (cytosol)
   Rhea 15984; KEGG R00178; MetaNetX MNXR95455

4. L-Arginine:glycine amidinotransferase
   4-Aminobutanoate + L-arginine ⇌ 4-Guanidinobutanoate + Ornithine  (cytosol)
   Genes: fsa or SAG0332_RS114530 or SAG0332_RS113345

5. ornithine transaminase, EC 2.6.1.13
   2-Oxoglutarate + Ornithine → L-Glutamate 5-semialdehyde + L-glutamate  (cytosol)
   MetaNetX MNXR32050

6. Glutamate-5-semialdehyde dehydrogenase, reversible, EC 1.2.1.41
   L-Glutamate 5-phosphate + proton + Nicotinamide adenine dinucleotide phosphate - reduced ⇌ L-Glutamate 5-semialdehyde + Nicotinamide adenine dinucleotide phosphate + hydrogenphosphate  (cytosol)
   Genes: 1154923.3.1415.peg
   MetaNetX MNXR2454

7. glutamate 5-kinase, EC 2.7.2.11
   ATP + L-glutamate → ADP + L-Glutamate 5-phosphate  (cytosol)
   Genes: 1154923.3.1414.peg
   MetaNetX MNXR32778

8. Arginine deiminase, EC 3.5.3.6
   L-arginine + Water → L-citrulline + Ammonium  (cytosol)
   Genes: (SAG0332_RS115355 or WP_000194841.1) or (SAG0332_RS115355 or WP_000194841.1)
   MetaNetX MNXR81722

9. Carbamate kinase, EC 2.7.2.2
   ATP + Carbon dioxide + Ammonium ⇌ ADP + Carbamoyl phosphate + 2 proton  (cytosol)
   Genes: SAG0332_RS115170 or arcC or SAG0332_RS115375 or WP_000237848.1
   MetaNetX MNXR81878

10. N-acetylornithine carbamoyltransferase, EC 2.1.3.9
   N(2)-acetyl-L-ornithine + Carbamoyl phosphate → N-Acetyl-L-citrulline + hydrogenphosphate  (cytosol)
   Genes: WP_000141871.1 or SAG0332_RS113600 or WP_001203828.1
   MetaNetX MNXR8742

11. Creatinine iminohydrolase
   creatinine + Water + proton ⇌ N-Methylhydantoin + Ammonium  (cytosol)
   Genes: SAG0332_RS111315

12. L-Erythro-4-Hydroxyglutamate:2-Oxoglutarate Aminotransferase, EC 2.6.1.1
   2-Oxoglutarate + erythro-4-hydroxy-L-glutamate(1-) → 4-hydroxy-2-oxoglutarate(2-) + L-glutamate  (cytosol)
   Genes: SAG0332_RS116875 or QOR44_RS02875
   MetaNetX MNXR33771

13. 2-dehydro-3-deoxy-phosphogluconate aldolase, EC 4.1.2.14
   4-hydroxy-2-oxoglutarate(2-) ⇌ glyoxylate + Pyruvate  (cytosol)
   Genes: ((SAG0332_RS117860 or SAG0332_RS111080) and (SAG0332_RS111080 or SAG0332_RS117860)) or (SAG0332_RS111080 or SAG0332_RS117860)
   MetaNetX MNXR1487

14. gamma-glutamyl-gamma aminobutyric acid dehydrogenase, EC 1.2.1.-
   gamma-glutamyl-gamma-butyraldehyde + Water + Nicotinamide adenine dinucleotide phosphate ⇌ gamma-glutamyl-gamma aminobutyric acid + 2 proton + Nicotinamide adenine dinucleotide phosphate - reduced  (cytosol)
   Genes: WP_000542452.1 or SAG0332_RS117055
   MetaNetX MNXR2598

15. Gamma-glutamyl-gamma aminobutyric acid dehydrogenase, NAD, EC 1.2.1.-
   gamma-glutamyl-gamma-butyraldehyde + Water + Nicotinamide adenine dinucleotide ⇌ gamma-glutamyl-gamma aminobutyric acid + 2 proton + Nicotinamide adenine dinucleotide - reduced  (cytosol)
   Genes: WP_000542452.1 or SAG0332_RS117055
   MetaNetX MNXR85589

16. methylthioadenosine nucleosidase, EC 3.2.2.16
   5-Methylthioadenosine + Water → 5-Methylthio-D-ribose + Adenine  (cytosol)
   Genes: SAG0332_RS112335 and SAG0332_RS112335
   MetaNetX MNXR3638

17. L-ProlineNADP+ 5-oxidoreductase, EC 1.5.1.2
   Nicotinamide adenine dinucleotide phosphate + L-proline ⇌ 1-Pyrroline-5-carboxylate + 2 proton + Nicotinamide adenine dinucleotide phosphate - reduced  (cytosol)
   Genes: SAG0332_RS120005 or proC
   MetaNetX MNXR7299

18. L-ProlineNAD+ 5-Oxidoreductase, EC 1.5.1.2, 1.5.99.8
   Nicotinamide adenine dinucleotide + L-proline → 1-Pyrroline-5-carboxylate + 2 proton + Nicotinamide adenine dinucleotide - reduced  (cytosol)
   Genes: proC or SAG0332_RS120005
   Rhea 14108; KEGG R01248; MetaNetX MNXR102303

19. Succinylarginine dihydrolase, EC 2.6.1.69
   2 Water + 2 proton + N2-Succinyl-L-arginine → Carbon dioxide + 2 Ammonium + N2-Succinyl-L-ornithine  (cytosol)
   Genes: SAG0332_RS115355 or WP_000194841.1
   MetaNetX MNXR84149

Genes: SAG0332_RS111305, WP_000141871.1, SAG0332_RS113600, WP_001203828.1, fsa, SAG0332_RS114530, SAG0332_RS113345, SAG0332_RS115355, WP_000194841.1, SAG0332_RS115170, arcC, SAG0332_RS115375, WP_000237848.1, SAG0332_RS111315, SAG0332_RS117860, SAG0332_RS111080, SAG0332_RS116875, QOR44_RS02875, 1154923.3.1415.peg, WP_000542452.1, SAG0332_RS117055, 1154923.3.1414.peg, SAG0332_RS112335, SAG0332_RS120005, proC